Galactose metabolism in an organism or community that the file does not name
Subsystem of Ectocarpus_orthofinder (natJimenez/eukaryo_methods), a genome-scale metabolic model of an organism or community that the file does not name. It holds 14 reactions and 6 genes.

1. UDP-glucose 4-epimerase (UG4E)
   UDP-glucose ⇌ UDP-galactose  (cytosol)
   Genes: CBJ29580.1

2. inositol 3-alpha-galactosyltransferase (IAGT), EC 2.4.1.123
   UDP-galactose + myo-Inositol → UDP + 1-alpha-D-Galactosyl-myo-inositol + H+  (cytosol)
   Genes: CBN79165.1

3. epimelibiose galactohydrolase (EMGH), EC 3.2.1.22
   Epimelibiose + H2O → D-Mannose + D-Galactose  (chloroplast)
   Genes: (CBJ25822.1) or (CBJ25822.1) or (CBJ25822.1)

4. galactokinase (GALK)
   ATP + D-Galactose → ADP + alpha-D-Galactose 1-phosphate + H+  (cytosol)
   Genes: CBN77298.1 and CBJ31145.1

5. galactosylglycerol galactohydrolase (GGGH), EC 3.2.1.22
   Galactosylglycerol + H2O → D-Galactose + Glycerol  (chloroplast)
   Genes: (CBJ25822.1) or (CBJ25822.1) or (CBJ25822.1)

6. Lactose galactohydrolase (LCGH), EC 3.2.1.108, 3.2.1.23
   Lactose + H2O → alpha-D-glucose + D-Galactose  (chloroplast)
   Genes: CBJ32131.1

7. Melibiitol galactohydrolase (MLGH), EC 3.2.1.22
   melibiitol + H2O → D-Sorbitol + D-Galactose  (chloroplast)
   Genes: (CBJ25822.1) or (CBJ25822.1) or (CBJ25822.1)

8. manninotriose galactohydrolase (MTGH), EC 3.2.1.22
   manninotriose + H2O → D-Galactose + Melibiose  (chloroplast)
   Genes: (CBJ25822.1) or (CBJ25822.1) or (CBJ25822.1)

9. melibiose galactohydrolase (glc-A) (MGHA)
   Melibiose + H2O → D-Galactose + alpha-D-glucose  (chloroplast)
   Genes: (CBJ25822.1) or (CBJ25822.1) or (CBJ25822.1)

10. melibiose galactohydrolase (glc-B) (MGHB), EC 3.2.1.22
   Melibiose + H2O → D-Galactose + beta-D-glucose  (chloroplast)
   Genes: (CBJ25822.1) or (CBJ25822.1) or (CBJ25822.1)

11. 3-O-alpha-D-Galactosyl-1D-myo-inositol galactohydrolase (OAGMIG), EC 3.2.1.22
   1-alpha-D-Galactosyl-myo-inositol + H2O → myo-Inositol + D-Galactose  (chloroplast)
   Genes: (CBJ25822.1) or (CBJ25822.1) or (CBJ25822.1)

12. galactinol---raffinose galactosyltransferase (GRGT), EC 2.4.1.67
   1-alpha-D-Galactosyl-myo-inositol + Raffinose → myo-Inositol + stachyose  (chloroplast)
   Genes: (CBJ25822.1) or (CBJ25822.1) or (CBJ25822.1)

13. stachyose galactohydrolase (SYGH), EC 3.2.1.22, 3.2.1.26
   stachyose + H2O → Raffinose + D-Galactose  (chloroplast)
   Genes: (CBJ25822.1) or (CBJ25822.1) or (CBJ25822.1)

14. Raffinose galactohydrolase (RGH), EC 3.2.1, 3.2.1.22
   Raffinose + H2O → D-Galactose + Sucrose  (chloroplast)
   Genes: (CBJ25822.1) or (CBJ25822.1) or (CBJ25822.1)

Genes: CBJ29580.1, CBJ25822.1, CBN77298.1, CBJ31145.1, CBN79165.1, CBJ32131.1